Cardiolipin Biosynthesis CL(i-13:0/18:0/19:0/19:0) (PW326088)

Organism: Mus musculus
Category: Metabolic
Propagated by homology from PW241814

Summary
Cardiolipin (CL) is an important component of the inner mitochondrial membrane where it constitutes about 20% of the total lipid composition. It is essential for the optimal function of numerous enzymes that are involved in mitochondrial energy metabolism (Wikipedia). Cardiolipin biosynthesis occurs mainly in the mitochondria, but there also exists an alternative synthesis route for CDP-diacylglycerol that takes place in the endoplasmic reticulum. This second route may supplement this pathway. All membrane-localized enzymes are coloured dark green in the image. First, dihydroxyacetone phosphate (or glycerone phosphate) from glycolysis is used by the cytosolic enzyme glycerol-3-phosphate dehydrogenase [NAD(+)] to synthesize sn-glycerol 3-phosphate. Second, the mitochondrial outer membrane enzyme glycerol-3-phosphate acyltransferase esterifies an acyl-group to the sn-1 position of sn-glycerol 3-phosphate to form 1-acyl-sn-glycerol 3-phosphate (lysophosphatidic acid or LPA). Third, the enzyme 1-acyl-sn-glycerol-3-phosphate acyltransferase converts LPA into phosphatidic acid (PA or 1,2-diacyl-sn-glycerol 3-phosphate) by esterifying an acyl-group to the sn-2 position of the glycerol backbone. PA is then transferred to the inner mitochondrial membrane to continue cardiolipin synthesis. Fourth, magnesium-dependent phosphatidate cytidylyltransferase catalyzes the conversion of PA into CDP-diacylglycerol. Fifth, CDP-diacylglycerol--glycerol-3-phosphate 3-phosphatidyltransferase synthesizes phosphatidylglycerophosphate (PGP). Sixth, phosphatidylglycerophosphatase and protein-tyrosine phosphatase dephosphorylates PGP to form phosphatidylglycerol (PG). Last, cardiolipin synthase catalyzes the synthesis of cardiolipin by transferring a phosphatidyl group from a second CDP-diacylglycerol to PG. It requires a divalent metal cation cofactor.

Reactions among these elements
1. Dihydroxyacetone phosphate + NADH => Glycerol 3-phosphate + NAD; enzyme: Glycerol-3-phosphate dehydrogenase [NAD(+)], cytoplasmic (Gpd1)
2. Isotridecanoyl-CoA + Glycerol 3-phosphate => Coenzyme A + LysoPA(i-13:0/0:0); enzyme: Glycerol-3-phosphate acyltransferase

Proteins
Glycerol-3-phosphate dehydrogenase [NAD(+)], cytoplasmic (Gpd1, P13707); Glycerol-3-phosphate dehydrogenase [NAD(+)], cytoplasmic (Gpd1, Q5DTS5); 1-Acyl-sn-glycerol-3-phosphate acyltransferase epsilon (Agpat5, Q9D1E8); 1-acyl-sn-glycerol-3-phosphate acyltransferase epsilon (Agpat5, Q8CGN6); Phosphatidate cytidylyltransferase 2 (Cds2, Q99L43); Phosphatidate cytidylyltransferase 2 (Cds2, Q6NSU1); CDP-diacylglycerol--glycerol-3-phosphate 3-phosphatidyltransferase, mitochondrial (Pgs1, Q8BHF7); CDP-diacylglycerol--glycerol-3-phosphate 3-phosphatidyltransferase, mitochondrial (Pgs1, Q8R4R7); Phosphatidylglycerophosphatase and protein-tyrosine phosphatase 1 (Ptpmt1, Q66GT5); Phosphatidylglycerophosphatase and protein-tyrosine phosphatase 1 (Ptpmt1, Q9D622); Glycerol-3-phosphate acyltransferase; Cardiolipin synthase

Genes in the diagram
Gpam, Crls1

Metabolites
CDP-DG(19:0/19:0); Coenzyme A; Cytidine monophosphate; Cytidine triphosphate; Dihydroxyacetone phosphate; Glycerol 3-phosphate; Hydrogen Ion; Isotridecanoyl-CoA; LysoPA(i-13:0/0:0); NAD; NADH; PG(16:0/16:0); Phosphate; Pyrophosphate; Stearoyl-CoA; Water